Phenylalanine, tyrosine and tryptophan biosynthesis in Homo sapiens
Subsystem of blankName (saracardoso/Metabolic_Models), a genome-scale metabolic model of Homo sapiens. It holds 106 reactions and 109 genes.

reaction | equation | compartment | EC | gene rule | PMID
MAR03940 | O2 + phenylalanine + tetrahydrobiopterin -> dihydrobiopterin + H2O + tyrosine | cytosol | 1.14.16.1 | PAH | 3298976, 4074362 Closed in the default model.
MAR06728 | O2 + tetrahydrobiopterin + tyrosine -> dihydrobiopterin + H2O + L-dopa | cytosol | 1.14.16.2 | TH | - Closed in the default model.
MAR06730 | L-dopa + SAM -> 3-O-methyldopa + H+ + SAH | cytosol | 2.1.1.6 | COMT or LRRC51 or TOMT | 12075857
MAR06731 | H+ + L-dopa -> CO2 + dopamine | cytosol | 4.1.1.28 | DDC | -
MAR06734 | H2O + salsolinol <-> acetaldehyde + dopamine | cytosol | - | - | 8891913, 10556560, 8891913, 10556560, 8891913, 10556560
MAR06765 | 3-methoxytyramine + acetaldehyde -> H2O + N-methylsalsolinol | cytosol | - | - | 8891913, 10556560, 8891913, 8891913, 10556560, 10556560 Closed in the default model.
MAR06738 | H2O + salsolinol-1-carboxylate <-> dopamine + pyruvate | cytosol | - | - | 10556560, 10556560, 8891914, 8891914, 8891914, 10556560
MAR06741 | ascorbate + dopamine + O2 -> dehydroascorbic acid + H2O + noradrenaline | cytosol | 1.14.17.1 | DBH | - Closed in the default model.
MAR06742 | 4,6,7-trihydroxy-1,2,3,4-tetrahydroisoquinoline + H2O <-> formaldehyde + noradrenaline | cytosol | - | - | 8891913
MAR06743 | noradrenaline + SAM -> adrenaline + H+ + SAH | cytosol | 2.1.1.28 | PNMT | - Closed in the default model.
MAR06745 | adrenaline + H2O + O2 -> 3,4-dihydroxymandelaldehyde + H2O2 + methylamine | cytosol | 1.4.3.4 | MAOB or MAOA | -
MAR06753 | 3,4-dihydroxymandelaldehyde + H2O + NAD+ -> 3,4-dihydroxymandelate + 2 H+ + NADH | cytosol | 1.2.1.5 | ALDH3B1 or ALDH3A1 or ALDH3B2 or ALDH1A3 | 10424772, 11958479, 3466164 Closed in the default model.
MAR06755 | 3,4-dihydroxymandelate + SAM <-> H+ + SAH + vanillylmandelate | cytosol | 2.1.1.6 | COMT or LRRC51 or TOMT | -
MAR06754 | 3,4-dihydroxymandelaldehyde + H2O + NADP+ -> 3,4-dihydroxymandelate + 2 H+ + NADPH | cytosol | 1.2.1.5 | ALDH3B1 or ALDH3A1 or ALDH3B2 or ALDH1A3 | 11790142, 12604221
MAR06756 | 3,4-dihydroxymandelaldehyde + H+ + NADH <-> 3,4-dihydroxyphenylethyleneglycol + NAD+ | cytosol | 1.1.1.1 | ADHFE1 or ADH6 or ADH1A or ADH7 or ADH1B or ADH5 or ADH4 or ADH1C | -
MAR06746 | adrenaline + SAM -> H+ + L-metanephrine + SAH | cytosol | 2.1.1.6 | COMT or LRRC51 or TOMT | -
MAR06747 | H2O + L-metanephrine + O2 -> 3-methoxy-4-hydroxyphenylglycolaldehyde + H2O2 + methylamine | cytosol | 1.4.3.4 | MAOB or MAOA | - Closed in the default model.
MAR06748 | 3-methoxy-4-hydroxyphenylglycolaldehyde + H2O + NAD+ -> 2 H+ + NADH + vanillylmandelate | cytosol | 1.2.1.5 | ALDH3B1 or ALDH3A1 or ALDH3B2 or ALDH1A3 | 17379813, 18621017 Closed in the default model.
MAR06749 | 3-methoxy-4-hydroxyphenylglycolaldehyde + H2O + NADP+ -> 2 H+ + NADPH + vanillylmandelate | cytosol | 1.2.1.5 | ALDH3B1 or ALDH3A1 or ALDH3B2 or ALDH1A3 | 17379813, 18621017 Closed in the default model.
MAR06750 | noradrenaline + SAM -> H+ + normetanephrine + SAH | cytosol | 2.1.1.6 | COMT or LRRC51 or TOMT | -
MAR06751 | H2O + normetanephrine + O2 -> 3-methoxy-4-hydroxyphenylglycolaldehyde + H+ + H2O2 + NH3 | cytosol | 1.4.3.4 | MAOB or MAOA | - Closed in the default model.
MAR06752 | H2O + noradrenaline + O2 -> 3,4-dihydroxymandelaldehyde + H+ + H2O2 + NH3 | cytosol | 1.4.3.4 | MAOB or MAOA | -
MAR06758 | dopamine + H2O + O2 -> 3,4-dihydroxyphenylacetaldehyde + H+ + H2O2 + NH3 | cytosol | 1.4.3.4, 1.4.3.6, 1.4.3.21, 1.4.3.22 | AOC1 or MAOB or AOC3 or AOC2 or MAOA | -
MAR06760 | 3,4-dihydroxyphenylacetaldehyde + H2O + NAD+ -> 3,4-dihydroxyphenylacetate + 2 H+ + NADH | cytosol | 1.2.1.5 | ALDH3B1 or ALDH3A1 or ALDH3B2 or ALDH1A3 | - Closed in the default model.
MAR06762 | 3,4-dihydroxyphenylacetate + SAM -> H+ + homovanillate + SAH | cytosol | 2.1.1.6 | COMT or LRRC51 or TOMT | -
MAR06761 | 3,4-dihydroxyphenylacetaldehyde + H2O + NADP+ -> 3,4-dihydroxyphenylacetate + 2 H+ + NADPH | cytosol | 1.2.1.5 | ALDH3B1 or ALDH3A1 or ALDH3B2 or ALDH1A3 | - Closed in the default model.
MAR06763 | dopamine + SAM -> 3-methoxytyramine + H+ + SAH | cytosol | 2.1.1.6 | COMT or LRRC51 or TOMT | -
MAR06764 | 3-methoxytyramine + H2O + O2 -> 3-methoxy-4-hydroxyphenylacetaldehyde + H+ + H2O2 + NH3 | cytosol | 1.4.3.4 | MAOB or MAOA | - Closed in the default model.
MAR06766 | 3-methoxy-4-hydroxyphenylacetaldehyde + H2O + NAD+ -> 2 H+ + homovanillate + NADH | cytosol | 1.2.1.5 | ALDH3B1 or ALDH3A1 or ALDH3B2 or ALDH1A3 | 17379813, 18621017 Closed in the default model.
MAR06767 | 3-methoxy-4-hydroxyphenylacetaldehyde + H2O + NADP+ -> 2 H+ + homovanillate + NADPH | cytosol | 1.2.1.5 | ALDH3B1 or ALDH3A1 or ALDH3B2 or ALDH1A3 | 1898068 Closed in the default model.
MAR06808 | dopamine + H2O2 -> dopamine-O-quinone + 2 H2O | cytosol | 1.11.1.7 | PRDX6 or EPX or PXDN or PXDNL or LPO | 9164836 Closed in the default model.
MAR06811 | 5-S-glutathionyl-dopamine <-> dopamine-O-quinone + GSH | cytosol | 2.5.1.18 | MGST1 or GSTO2 or GSTP1 or MGST2 or GSTT2 or GSTZ1 or GSTT2B or GSTM1 or GSTM5 or GSTM3 or MGST3 or GSTO1 or HPGDS or GSTM4 or GSTA4 or GSTA3 or GSTA5 or GSTK1 or GSTM2 or GSTA1 or GSTA2 | 9164836, 10903891
MAR06813 | dopamine-O-quinone + H2O2 -> dopaminochrome + H+ + 2 H2O | cytosol | 1.11.1.7, 1.11.1.8, 1.11.2.2 | MPO or TPO or PRDX6 or EPX or LPO | -
MAR06817 | dopaminochrome + H+ + NADPH <-> leukoaminochrome + NADP+ | cytosol | 1.6.5.5 | CRYZ | 9164836
MAR06883 | 5-S-glutathionyl-L-dopa <-> GSH + L-dopaquinone | cytosol | 2.5.1.18 | MGST1 or GSTO2 or GSTP1 or MGST2 or GSTT2 or GSTZ1 or GSTT2B or GSTM1 or GSTM5 or GSTM3 or MGST3 or GSTO1 or HPGDS or GSTM4 or GSTA4 or GSTA3 or GSTA5 or GSTK1 or GSTM2 or GSTA1 or GSTA2 | 10903891, 10903891, 10903891, 10903891
MAR06876 | 2-carboxy-2,3-dihydro-5,6-dihydroxyindole + L-dopaquinone -> L-dopa + L-dopachrome | cytosol | - | - | 11744399 Closed in the default model.
MAR06888 | L-dopachrome -> 5,6-dihydroxyindole-2-carboxylate | cytosol | 5.3.3.12 | DCT | - Closed in the default model.
MAR06729 | 2 H+ + O2 + tyrosine -> H2O + L-dopa | cytosol | 1.14.18.1 | TYR | - Closed in the default model.
MAR06768 | AKG + tyrosine -> 4-hydroxyphenylpyruvate + glutamate | cytosol | 2.6.1.1, 2.6.1.5, 2.6.1.57 | GOT1 or GOT2 or TAT | 15865, 3207426, 4396841, 7719646, 7999802 Closed in the default model.
MAR06772 | 4-hydroxyphenylpyruvate + O2 -> CO2 + homogentisate | cytosol | 1.13.11.27 | HPD | 2014797, 3037254, 4627454 Closed in the default model.
MAR06774 | homogentisate + O2 -> 4-maleylacetoacetate + H+ | cytosol | 1.13.11.5 | HGD | 7705358, 9244427
MAR06776 | 4-maleylacetoacetate -> fumarylacetoacetate | cytosol | 5.2.1.2 | GSTZ1 | -
MAR06778 | fumarylacetoacetate + H2O -> acetoacetate + fumarate + H+ | cytosol | 3.7.1.2 | FAH | 8364576
MAR06782 | 4-hydroxyphenylpyruvate + H+ + NADH -> 4-hydroxyphenyllactate + NAD+ | cytosol | 1.1.1.222, 1.1.1.237 | - | -
MAR06783 | 4-hydroxyphenyllactate -> 4-coumarate + H2O | cytosol | - | - | - Closed in the default model.
MAR06784 | 4-coumarate + ATP + CoA -> 4-coumaroyl-CoA + AMP + PPi | cytosol | 6.2.1.12 | - | -
MAR06785 | 4-coumaroyl-CoA + CoA + H2O + NAD+ -> 4-hydroxybenzoyl-CoA + acetyl-CoA + H+ + NADH | cytosol | - | - | -
MAR06786 | 4-hydroxybenzoyl-CoA + H2O -> 4-hydroxybenzoate + CoA + H+ | cytosol | 3.1.2.23 | - | -
MAR04222 | 4-hydroxy-2-quinolinecarboxylic acid + glutamate + H2O <-> AKG + kynurenine | cytosol | 2.6.1.7 | AADAT or KYAT3 or KYAT1 | 10756023, 10756023
MAR04244 | 3-hydroxy-L-kynurenine + AKG -> 4-(2-amino-3-hydroxyphenyl)-2,4-dioxobutanoate + glutamate | cytosol | 2.6.1.7 | AADAT or KYAT3 or KYAT1 | 1017797 Closed in the default model.
MAR04245 | 4-(2-amino-3-hydroxyphenyl)-2,4-dioxobutanoate -> H2O + xanthurenate | cytosol | - | - | 18124509, 6027578 Closed in the default model.
MAR04246 | 3-hydroxy-L-kynurenine + AKG <-> glutamate + H2O + xanthurenate | cytosol | 2.6.1.7 | AADAT or KYAT3 or KYAT1 | 10559215, 8908429
MAR06725 | AKG + phenylalanine -> glutamate + phenylpyruvate | cytosol | 2.6.1.1, 2.6.1.5, 2.6.1.57 | GOT1 or GOT2 or TAT | - Closed in the default model.
MAR06726 | O2 + phenylpyruvate -> 2-hydroxyphenylacetate + CO2 | cytosol | 1.13.11.27 | HPD | -
MAR04220 | 3-hydroxy-L-kynurenine + H2O + NADP+ <-> H+ + kynurenine + NADPH + O2 | cytosol | 1.14.13.9 | KMO | -
MAR04224 | H2O + kynurenine -> alanine + anthranilate + H+ | cytosol | 3.7.1.3 | KYNU | 12850267, 2243296, 2732805, 377059, 501446, 6027578, 6466295
MAR06720 | 2 H+ + kynurenine + UDP-glucuronate -> 3-hydroxykynurenine-O-beta-D-glucoside + UDP | cytosol | - | - | -
MAR06721 | 3-hydroxykynurenine-O-beta-D-glucoside + NADH -> 4-(2-amino-3-hydroxyphenyl)-4-oxobutanoic acid-O-glucoside + NAD+ + NH3 | cytosol | 3.5.4.- | - | 10409626
MAR06770 | H2O + O2 + tyrosine -> 4-hydroxyphenylpyruvate + H+ + H2O2 + NH3 | cytosol | 1.4.3.2 | IL4I1 | 15865, 3207426, 4396841, 7719646, 7999802
MAR06787 | H+ + tyrosine -> CO2 + tyramine | cytosol | 4.1.1.28 | DDC | -
MAR06789 | H2O + O2 + tyramine -> 4-hydroxyphenylacetaldehyde + H+ + H2O2 + NH3 | cytosol | 1.4.3.4, 1.4.3.21 | AOC1 or MAOB or AOC3 or AOC2 or MAOA | -
MAR06790 | 4-hydroxyphenylacetaldehyde + H2O + NAD+ -> 4-hydroxyphenylacetate + 2 H+ + NADH | cytosol | 1.2.1.5 | ALDH3B1 or ALDH3A1 or ALDH3B2 or ALDH1A3 | - Closed in the default model.
MAR06791 | 4-hydroxyphenylacetaldehyde + H2O + NADP+ -> 4-hydroxyphenylacetate + 2 H+ + NADPH | cytosol | 1.2.1.5 | ALDH3B1 or ALDH3A1 or ALDH3B2 or ALDH1A3 | -
MAR06874 | O2 + tyrosine -> H2O + L-dopaquinone | cytosol | 1.14.18.1 | TYR | - Closed in the default model.
MAR04214 | O2 + tryptophan -> L-formylkynurenine | cytosol | 1.13.11.11, 1.13.11.52 | IDO1 or TDO2 or IDO2 | 10564724, 446865, 7514170
MAR04216 | H2O + L-formylkynurenine -> formate + H+ + kynurenine | cytosol | 3.5.1.49, 3.5.1.9 | AFMID | -
MAR04218 | H2O + L-formylkynurenine -> alanine + formylanthranilate + H+ | cytosol | 3.7.1.3 | KYNU | 11354681, 162555, 17334708, 1772066
MAR04219 | formylanthranilate + H2O -> anthranilate + formate + H+ | cytosol | 3.5.1.9 | AFMID | 4140137, 4190298
MAR04225 | 3-hydroxy-L-kynurenine + H2O -> 3-hydroxyanthranilate + alanine | cytosol | 3.7.1.3 | KYNU | -
MAR04231 | 2-amino-3-carboxymuconate semialdehyde + H+ -> 2-aminomuconate semialdehyde + CO2 | cytosol | 4.1.1.45 | ACMSD | 12140278
MAR04232 | 2-aminomuconate semialdehyde <-> H+ + H2O + picolinic acid | cytosol | - | - | 9291104
MAR04233 | 2-aminomuconate semialdehyde + H2O + NAD+ -> 2-aminomuconate + 2 H+ + NADH | cytosol | 1.2.1.32 | - | - Closed in the default model.
MAR04235 | 2-aminomuconate + H2O + NADPH -> 2-oxoadipate + NADP+ + NH3 | cytosol | 1.5.1.- | - | - Closed in the default model.
MAR04242 | glutaryl-CoA + H+ + ubiquinone -> CO2 + crotonyl-CoA + ubiquinol | mitochondria | 1.3.8.6 | GCDH | 3081514 Closed in the default model.
MAR04243 | FAD + glutaryl-CoA + H+ -> CO2 + crotonyl-CoA + FADH2 | mitochondria | 1.3.8.6 | GCDH | - Closed in the default model.
MAR06707 | H+ + tryptophan -> CO2 + tryptamine | cytosol | 4.1.1.28 | DDC | -
MAR06713 | H2O + O2 + tryptamine -> H+ + H2O2 + indole-3-acetaldehyde + NH3 | cytosol | 1.4.3.4, 1.4.3.22 | AOC1 or MAOB or MAOA | -
MAR06714 | H2O + indole-3-acetaldehyde + NAD+ -> 2 H+ + indoleacetate + NADH | cytosol | 1.2.1.3 | ALDH3A2 or ALDH2 or ALDH1B1 or ALDH9A1 or ALDH7A1 | -
MAR06716 | 5-hydroxy-L-tryptophan + O2 -> 5-hydroxy-N-formylkynurenine | cytosol | 1.13.11.52 | IDO1 or IDO2 | -
MAR06717 | 5-hydroxy-N-formylkynurenine + H2O -> 5-hydroxykynurenine + formate + H+ | cytosol | 3.5.1.9 | AFMID | -
MAR06718 | 5-hydroxykynurenine + H+ -> 5-hydroxykynurenamine + CO2 | cytosol | 4.1.1.28 | DDC | -
MAR06719 | 5-hydroxykynurenamine + O2 -> 4,6-dihydroxyquinoline + H+ + H2O2 + NH3 | cytosol | 1.4.3.4 | MAOB or MAOA | -
MAR06736 | salsolinol + SAM -> H+ + N-methylsalsolinol + SAH | cytosol | 2.1.1.6 | COMT or LRRC51 or TOMT | 10556560, 8891913, 10556560, 8891913, 10556560, 8891913, 10556560, 8891913
MAR06740 | salsolinol-1-carboxylate -> 1,2-dehydrosalsolinol + CO2 + 2 H+ | cytosol | 4.1.1.28 | DDC | 10556560, 8891913, 10556560, 8891913, 10556560, 8891913, 10556560, 8891913
MAR06807 | 6,7-dihydroxy-1,2,3,4-tetrahydroisoquinoline + H2O -> dopamine + formaldehyde | cytosol | - | - | 8891913 Closed in the default model.
MAR06849 | 3,5-diiodo-L-thyronine + NADPH <-> 3-monoiodo-L-thyronine + iodide + NADP+ | endoplasmic reticulum | 1.97.1.10 | DIO2 or DIO1 | -
MAR06841 | 3,5-diiodo-L-thyronine + iodide + NADP+ <-> NADPH + triiodothyronine | endoplasmic reticulum | 1.97.1.10 | DIO2 or DIO1 | -
MAR06875 | 2-carboxy-2,3-dihydro-5,6-dihydroxyindole + H+ -> L-dopaquinone | cytosol | - | - | 11744399 Closed in the default model.
MAR06877 | 5-S-cysteinyldopa -> cysteine + L-dopaquinone | cytosol | - | - | 8931873, 8819121, 8819121, 8931873, 8819121, 8931873 Closed in the default model.
MAR07628 | O2 + phenylalanine -> 2-phenylacetamide + CO2 + H2O | cytosol | 1.11.1.7 | PRDX6 or EPX or PXDN or PXDNL or LPO | -
MAR07756 | 2-phenylacetamide + H2O -> H+ + NH3 + phenylacetate | cytosol | 3.5.1.4 | FAAH2 | -
MAR08794 | ATP + CoA + phenylacetate -> AMP + phenylacetyl-CoA + PPi | cytosol | - | - | -
MAR08795 | glutamine + phenylacetyl-CoA -> CoA + phenylacetylglutamine | cytosol | - | - | -
MAR08796 | glycine + phenylacetyl-CoA -> CoA + H+ + phenylacetylglycine | cytosol | 2.3.1.13 | GLYAT | - Closed in the default model.
MAR08539 | O2 + phenylalanine + tetrahydrobiopterin -> 4alpha-hydroxytetrahydrobiopterin + tyrosine | cytosol | 1.14.16.1 | PAH | - Closed in the default model.
MAR06826 | 3,3-diiodo-L-thyronine + iodide + NADP+ -> NADPH + triiodothyronine | cytosol | 1.97.1.10, 1.97.1.11 | DIO3 or DIO2 or DIO1 | - Closed in the default model.
MAR06854 | iodide + NADP+ + triiodothyronine <-> NADPH + thyroxine | cytosol | 1.97.1.10 | DIO2 or DIO1 | -
MAR06829 | 3,3-diiodo-L-thyronine + PAPS -> 3,3-diiodo-L-thyronine-4-O-sulfate + H+ + PAP | cytosol | 2.8.2.- | NDST1 or UST or CHST10 or CHST8 or SULT4A1 or CHST5 or HS6ST1 or NDST4 or CHST4 or CHST7 or HS2ST1 or CHST9 or GAL3ST2 or NDST3 or NDST2 or HS6ST2 or SULT1B1 or CHST2 or GAL3ST3 or CHST6 or HS6ST3 or GAL3ST4 or SULT1C4 or SULT1C2 | 10199779, 9463486, 8767510, 11397879, 12039030 Closed in the default model.
MAR06831 | 3,3-diiodo-L-thyronine-4-O-sulfate + H2O -> 3,3-diiodo-L-thyronine + H+ + sulfate | cytosol | 3.1.6.2 | STS | 8767510, 2765556, 7263841, 11861502, 3988241 Closed in the default model.
MAR06834 | 3,3-diiodo-L-thyronine + iodide + NADP+ -> NADPH + reverse triiodthyronine | cytosol | 1.97.1.10 | DIO2 or DIO1 | - Closed in the default model.
MAR06838 | PAPS + reverse triiodthyronine -> 3,5,3-triiodothyronine-4-sulfate + H+ + PAP | cytosol | 2.8.2.- | SULT1B1 or SULT1C2 | 10199779, 9463486, 8767510, 11397879, 12039030 Closed in the default model.
MAR06839 | 3,5,3-triiodothyronine-4-sulfate + H2O -> H+ + reverse triiodthyronine + sulfate | cytosol | 3.1.6.2 | STS | 3988241, 8767510, 2765556, 7263841, 11861502 Closed in the default model.
MAR06844 | 3,5-diiodo-L-thyronine + PAPS -> 3,5-diiodo-L-thyronine-4-O-sulfate + H+ + PAP | cytosol | 2.8.2.- | SULT1B1 or SULT1C2 | 10199779, 9463486, 8767510, 11397879, 12039030 Closed in the default model.
MAR06845 | 3,5-diiodo-L-thyronine-4-O-sulfate + H2O -> 3,5-diiodo-L-thyronine + H+ + sulfate | cytosol | 3.1.6.2 | STS | 3988241, 8767510, 2765556, 7263841, 11861502 Closed in the default model.
MAR06850 | 3-monoiodo-L-thyronine + PAPS -> 3-monoiodo-L-thyronine-4-O-sulfate + H+ + PAP | cytosol | 2.8.2.- | SULT1B1 or SULT1C2 | 10199779, 9463486, 8767510, 11397879, 12039030 Closed in the default model.
MAR06851 | 3-monoiodo-L-thyronine-4-O-sulfate + H2O -> 3-monoiodo-L-thyronine + H+ + sulfate | cytosol | 3.1.6.2 | STS | 3988241, 8767510, 2765556, 7263841, 11861502 Closed in the default model.

Genes: PAH, IDO1, TDO2, IDO2, AFMID, KYNU, KMO, AADAT, KYAT3, KYAT1, ACMSD, GCDH, DDC, AOC1, MAOB, MAOA, ALDH3A2, ALDH2, ALDH1B1, ALDH9A1, ALDH7A1, GOT1, GOT2, TAT, HPD, TH, TYR, COMT, LRRC51, TOMT, DBH, PNMT, ALDH3B1, ALDH3A1, ALDH3B2, ALDH1A3, ADHFE1, ADH6, ADH1A, ADH7, ADH1B, ADH5, ADH4, ADH1C, AOC3, AOC2, IL4I1, HGD, GSTZ1, FAH, PRDX6, EPX, PXDN, PXDNL, LPO, MGST1, GSTO2, GSTP1, MGST2, GSTT2, GSTT2B, GSTM1, GSTM5, GSTM3, MGST3, GSTO1, HPGDS, GSTM4, GSTA4, GSTA3, GSTA5, GSTK1, GSTM2, GSTA1, GSTA2, MPO, TPO, CRYZ, DIO3, DIO2, DIO1, NDST1, UST, CHST10, CHST8, SULT4A1, CHST5, HS6ST1, NDST4, CHST4, CHST7, HS2ST1, CHST9, GAL3ST2, NDST3, NDST2, HS6ST2, SULT1B1, CHST2, GAL3ST3, CHST6, HS6ST3, GAL3ST4, SULT1C4, SULT1C2, STS, DCT, FAAH2, GLYAT